One subsystem of SRR9220223.asm1 (Gibbons-Lab/2021_microbiome_course_data), a genome-scale metabolic model of an organism or community that the file does not name: 150 reactions and 117 genes.
The model file names no subsystems; reactions are grouped by the subsystem or pathway that their identifiers have in BiGG, VMH, KEGG or MetaCyc, so a group may be only a fragment of its pathway.

- 2',3'-Cyclic UMP + H2O → 3 UMP + H+ in the periplasm. 2',3'-cyclic-nucleotide phosphodiesterase (UMP) (periplasm) (EC 3.1.4.16), encoded by k141_27_17. Rhea 27878, 27879; KEGG R03538; MetaNetX MNXR94723.
- 3 UMP + H2O → Phosphate + Uridine in the periplasm. 3'-nucleotidase (UMP) (periplasm) (EC 3.1.3.6), encoded by k141_263_35 or k141_27_17. Rhea 27890, 27891; KEGG R01877; MetaNetX MNXR94932.
- 2',3'-Cyclic CMP + H2O → 3 CMP + H+ in the periplasm. 2',3'-cyclic-nucleotide phosphodiesterase (CMP) (periplasm) (EC 3.1.4.16), encoded by k141_27_17. Rhea 27882, 27883; KEGG R03929; MetaNetX MNXR94724.
- 3 CMP + H2O → Cytidine + Phosphate in the periplasm. 3'-nucleotidase (CMP) (periplasm) (EC 3.1.3.6), encoded by k141_263_35 or k141_27_17 or k141_66_90. Rhea 27894, 27895; KEGG R02370; MetaNetX MNXR94934.
- 2',3'-Cyclic AMP + H2O → 3 AMP + H+ in the periplasm. 2',3'-cyclic-nucleotide phosphodiesterase (AMP) (periplasm) (EC 3.1.4.16), encoded by k141_27_17. Rhea 27886, 27887; KEGG R03537; MetaNetX MNXR94722.
- 3 AMP + H2O → Adenosine + Phosphate in the periplasm. 3'-nucleotidase (AMP) (periplasm) (EC 3.1.3.6), encoded by k141_263_35 or k141_27_17 or k141_66_90. Rhea 27898, 27899; KEGG R01562; MetaNetX MNXR94935.
- 2',3'-Cyclic GMP + H2O → Guanosine 3 phosphate + H+ in the periplasm. 2',3'-cyclic-nucleotide phosphodiesterase (GMP) (periplasm) (EC 3.1.4.16), encoded by k141_27_17. Rhea 27858, 27859; KEGG R05135; MetaNetX MNXR94725.
- Guanosine 3 phosphate + H2O → Guanosine + Phosphate in the periplasm. 3'-nucleotidase (GMP) (periplasm) (EC 3.1.3.6), encoded by k141_263_35 or k141_27_17. Rhea 27862, 27863; KEGG R02148; MetaNetX MNXR94936.
- AMP + ATP ⇌ 2 ADP in the cytosol. Adenylate kinase (EC 2.7.4.3), encoded by k141_285_6. Rhea 12973, 12974; KEGG R00127; MetaNetX MNXR95450.
- AMP + GTP ⇌ ADP + GDP in the cytosol. Adentylate kinase (GTP) (EC 2.7.4.10, 2.7.4.4), encoded by k141_285_6. Rhea 29863, 29864; MetaNetX MNXR95452.
- ATP → CAMP + Diphosphate in the cytosol. Adenylate cyclase (EC 4.6.1.1), encoded by k141_171_24 or k141_99_39. Rhea 15389, 15390; KEGG R00089; MetaNetX MNXR95444.
- CAMP + H2O → AMP + H+ in the cytosol. 3',5'-cyclic-nucleotide phosphodiesterase (EC 3.1.4.17, 3.1.4.53), encoded by k141_164_21 or k141_300_32 or k141_71_44. Rhea 25277, 25278; KEGG R00191; MetaNetX MNXR95886.
- AMP + H2O → Adenine + Alpha-D-Ribose 5-phosphate in the cytosol. AMP nucleosidase (EC 3.2.2.4), encoded by k141_21_25. MetaNetX MNXR95827.
- Adenine + H2O + H+ → Hypoxanthine + Ammonium in the cytosol. Adenine deaminase (EC 3.5.4.2), encoded by k141_171_20. Rhea 23688, 23689; KEGG R01244; MetaNetX MNXR95443.
- H2O + Hypoxanthine + NAD+ → H+ + NADH + Xanthine in the cytosol. Hypoxanthine dehydrogenase (EC 1.17.1.4), encoded by k141_301_5 or k141_301_6 or k141_301_7 or (k141_301_5 and k141_301_6) or (k141_301_5 and k141_301_7) or (k141_301_5 and k141_301_6 and k141_301_7). Rhea 24670, 24671; KEGG R01768; MetaNetX MNXR100747.
- Phosphate + Xanthosine ⇌ Alpha-D-Ribose 1-phosphate + Xanthine in the cytosol. Purine-nucleoside phosphorylase (Xanthosine) (EC 2.4.2.-, 2.4.2.1), encoded by k141_176_28 or k141_87_4. Rhea 27638, 27639; KEGG R02297; MetaNetX MNXR103349.
- Adenosine + Phosphate ⇌ Adenine + Alpha-D-Ribose 1-phosphate in the cytosol. Purine-nucleoside phosphorylase (Adenosine) (EC 2.4.2.1), encoded by k141_176_28 or k141_87_4. Rhea 27642, 27643; KEGG R01561; MetaNetX MNXR103343.
- Adenine + 5-Phospho-alpha-D-ribose 1-diphosphate → AMP + Diphosphate in the cytosol. Adenine phosphoribosyltransferase (EC 2.4.2.7, 2.4.2.8), encoded by k141_281_12 or k141_285_11. Rhea 16609, 16610; KEGG R00190; MetaNetX MNXR95482.
- Deoxyadenosine + Phosphate ⇌ 2-Deoxy-D-ribose 1-phosphate + Adenine in the cytosol. Purine-nucleoside phosphorylase (Deoxyadenosine) (EC 2.4.2.1), encoded by k141_176_28 or k141_87_4. Rhea 27742, 27743; KEGG R02557; MetaNetX MNXR103344.
- Deoxyuridine + Phosphate ⇌ 2-Deoxy-D-ribose 1-phosphate + Uracil in the cytosol. Deoxyuridine phosphorylase (EC 2.4.2.1, 2.4.2.2, 2.4.2.3, 2.4.2.4), encoded by k141_176_28 or k141_176_30 or k141_87_4 or k141_99_72. Rhea 22824, 22825; KEGG R02484; MetaNetX MNXR97818.
- Deoxyguanosine + Phosphate ⇌ 2-Deoxy-D-ribose 1-phosphate + Guanine in the cytosol. Purine-nucleoside phosphorylase (Deoxyguanosine) (EC 2.4.2.1, 2.4.2.4), encoded by k141_176_28 or k141_87_4. Rhea 27738, 27739; KEGG R01969; MetaNetX MNXR103346.
- Deoxyinosine + Phosphate ⇌ 2-Deoxy-D-ribose 1-phosphate + Hypoxanthine in the cytosol. Purine-nucleoside phosphorylase (Deoxyinosine) (EC 2.4.2.1, 2.4.2.4), encoded by k141_176_28 or k141_87_4. Rhea 27750, 27751; KEGG R02748; MetaNetX MNXR103348.
- Phosphate + Thymidine ⇌ 2-Deoxy-D-ribose 1-phosphate + Thymine in the cytosol. Thymidine phosphorylase (EC 2.4.2.2, 2.4.2.4), encoded by k141_176_30 or k141_87_4. Rhea 16037, 16038; KEGG R01570; MetaNetX MNXR104887.
- Hypoxanthine + 5-Phospho-alpha-D-ribose 1-diphosphate → IMP + Diphosphate in the cytosol. Hypoxanthine phosphoribosyltransferase (Hypoxanthine) (EC 2.4.2.8), encoded by k141_278_23 or k141_281_12. Rhea 17973, 17974; KEGG R01132; MetaNetX MNXR100752.
- H2O + IMP → Inosine + Phosphate in the cytosol. 5'-nucleotidase (IMP) (EC 3.1.3.5, 3.1.3.99), encoded by k141_185_56 or k141_25_46 or k141_269_3 or k141_66_90. Rhea 27718, 27719; KEGG R01126; MetaNetX MNXR102030.
- H2O + Inosine → Hypoxanthine + D-Ribose in the cytosol. Inosine hydrolase (EC 3.2.2.1, 3.2.2.2, 3.2.2.8), encoded by k141_259_30 or k141_314_15 or k141_325_81. Rhea 16657, 16658; KEGG R01770; MetaNetX MNXR100844.
- Inosine + Phosphate ⇌ Hypoxanthine + Alpha-D-Ribose 1-phosphate in the cytosol. Purine-nucleoside phosphorylase (Inosine) (EC 2.4.2.1, 2.4.2.15), encoded by k141_176_28 or k141_87_4. Rhea 27646, 27647; KEGG R01863; MetaNetX MNXR103347.
- Guanosine + Phosphate ⇌ Guanine + Alpha-D-Ribose 1-phosphate in the cytosol. Purine-nucleoside phosphorylase (Guanosine) (EC 2.4.2.1, 2.4.2.15), encoded by k141_176_28 or k141_87_4. Rhea 13233, 13234; KEGG R02147; MetaNetX MNXR103345.
- Guanine + H2O + H+ → Ammonium + Xanthine in the cytosol. Guanine deaminase (EC 3.5.4.3), encoded by k141_307_40. Rhea 14665, 14666; KEGG R01676; MetaNetX MNXR100464.
- H2O + NAD+ + Xanthine → H+ + NADH + Urate in the cytosol. Xanthine dehydrogenase (EC 1.17.1.4), encoded by k141_301_6 or k141_301_7 or (k141_301_5 and k141_301_6) or (k141_301_5 and k141_301_7) or (k141_301_5 and k141_301_6 and k141_301_7). Rhea 16669, 16670; KEGG R02103; MetaNetX MNXR105225.
- 5-Phospho-alpha-D-ribose 1-diphosphate + Xanthine → Diphosphate + Xanthosine 5'-phosphate in the cytosol. Xanthine phosphoribosyltransferase (EC 2.4.2.22, 2.4.2.8), encoded by k141_278_23 or k141_281_12. Rhea 10800, 10801; KEGG R02142; MetaNetX MNXR105243.
- H2O + Xanthosine 5'-phosphate → Phosphate + Xanthosine in the cytosol. 5'-nucleotidase (XMP) (EC 3.1.3.5), encoded by k141_25_46 or k141_269_3 or k141_27_17 or k141_66_90. Rhea 28530, 28531; KEGG R02719; MetaNetX MNXR102029.
- H2O + Xanthosine → D-Ribose + Xanthine in the cytosol. Xanthosine hydrolase (EC 3.2.2.1), encoded by k141_259_30 or k141_314_15 or k141_325_81. Rhea 27994, 27995; KEGG R02143; MetaNetX MNXR105245.
- Guanine + 5-Phospho-alpha-D-ribose 1-diphosphate → GMP + Diphosphate in the cytosol. Guanine phosphoribosyltransferase (EC 2.4.2.22, 2.4.2.7, 2.4.2.8), encoded by k141_278_23 or k141_281_12 or k141_285_11. Rhea 25424, 25425; KEGG R01229; MetaNetX MNXR100409.
- ATP + GMP ⇌ ADP + GDP in the cytosol. Guanylate kinase (GMP:ATP) (EC 2.7.4.8), encoded by k141_321_17. Rhea 20780, 20781; KEGG R00332; MetaNetX MNXR100144.
- GMP + H2O → Guanosine + Phosphate in the cytosol. 5'-nucleotidase (GMP) (EC 3.1.3.5), encoded by k141_185_56 or k141_25_46 or k141_269_3 or k141_27_17 or k141_314_29 or k141_45_3 or k141_66_90. Rhea 27714, 27715; KEGG R01227; MetaNetX MNXR100381.
- ATP + Guanosine → ADP + GMP + H+ in the cytosol. Guanosine kinase (EC 2.7.1.73), encoded by k141_285_3. Rhea 27710, 27711; KEGG R01228; MetaNetX MNXR100432.
- Phosphate + Uridine ⇌ Alpha-D-Ribose 1-phosphate + Uracil in the cytosol. Pyrimidine-nucleoside phosphorylase (uracil) (EC 2.4.2.2, 2.4.2.3), encoded by k141_176_30 or k141_99_72. Rhea 24388, 24389; KEGG R01876; MetaNetX MNXR103377.
- 5,6-dihydrouracil + NAD+ ⇌ H+ + NADH + Uracil in the cytosol. Dihydrouracil dehydrogenase (NAD) (EC 1.3.1.1), encoded by k141_259_13 or k141_259_14 or (k141_259_13 and k141_259_14). Rhea 20189, 20190; KEGG R00977; MetaNetX MNXR97816.
- H+ + NADH + O2 + Uracil → NAD+ + Ureidoacrylate peracid in the cytosol. Pyrimidine oxygenase, encoded by k141_284_128 or (k141_284_123 and k141_284_128). MetaNetX MNXR103383.
- H2O + Ureidoacrylate peracid → Carbamate + H+ + Peroxyaminoacrylate in the cytosol. Peroxyureidoacrylate hydrolase (EC 3.5.1.110), encoded by k141_284_124. Rhea 31591, 31592; KEGG R09947; MetaNetX MNXR105143.
- Carbamate + 2 H+ → CO2 + Ammonium in the cytosol. Carbamate deaminase (EC 3.5.1.110, 4.2.1.104), spontaneous (no gene). Rhea 15649, 15650; KEGG R07316; MetaNetX MNXR96481.
- NADH + Peroxyaminoacrylate → 3-Aminoacrylate + H2O + NAD+ in the cytosol. Peroxyaminoacrylate reductase, encoded by k141_284_125. MetaNetX MNXR103056.
- 3-Aminoacrylate + H2O + H+ → Malonate semialdehyde + Ammonium in the cytosol. 3-aminoacrylate hydrolase (EC 3.5.1.-), encoded by k141_284_126. Rhea 34947, 34948; KEGG R09983; MetaNetX MNXR94854.
- 5-Phospho-alpha-D-ribose 1-diphosphate + Uracil → Diphosphate + UMP in the cytosol. Uracil phosphoribosyltransferase (EC 2.4.2.9), encoded by k141_151_41. Rhea 13017, 13018; KEGG R00966; MetaNetX MNXR105142.
- H2O + UMP → Phosphate + Uridine in the cytosol. 5'-nucleotidase (UMP) (EC 3.1.3.5), encoded by k141_176_39 or k141_25_46 or k141_269_3 or k141_27_17 or k141_314_29 or k141_66_90. Rhea 29359, 29360; KEGG R00963; MetaNetX MNXR102032.
- ATP + Uridine → ADP + H+ + UMP in the cytosol. Uridine kinase  ATPUridine (EC 2.7.1.213, 2.7.1.48), encoded by k141_234_25. Rhea 16825, 16826; KEGG R00964; MetaNetX MNXR105162.
- ATP + UMP ⇌ ADP + UDP in the cytosol. UMP kinase (EC 2.7.4.14, 2.7.4.22, 2.7.4.4), encoded by k141_23_2 or k141_281_3 or k141_38_36 or (k141_23_2 and k141_38_36). Rhea 24400, 24401; KEGG R00158; MetaNetX MNXR105118.
- GTP + Uridine → GDP + H+ + UMP in the cytosol. Uridine kinase (GTP:Uridine) (EC 2.7.1.48), encoded by k141_234_25. Rhea 27650, 27651; KEGG R00968; MetaNetX MNXR105163.
- ATP + Inosine → ADP + H+ + IMP in the cytosol. Insosine kinase (EC 2.7.1.73), encoded by k141_285_3. Rhea 21140, 21141; KEGG R01131; MetaNetX MNXR100845.
- 2 ATP + H+ → P1,P4-Bis(5'-adenosyl) tetraphosphate + Diphosphate in the cytosol. Ap4A synthetase (EC 2.7.7), encoded by k141_150_35 or k141_54_71. Rhea 34935, 34936; MetaNetX MNXR95858.
- P1,P4-Bis(5'-adenosyl) tetraphosphate + H2O → 2 ADP + 2 H+ in the cytosol. Ap4A hydrolase (EC 3.6.1.41), encoded by k141_325_60. Rhea 24252, 24253; KEGG R00125; MetaNetX MNXR95856.
- ATP + H2O + H+ → ITP + Ammonium in the cytosol. ATP amine hydrolysis (spontaneous) (EC 3.5.4.17, 3.5.4.18), spontaneous (no gene). Rhea 13037, 13038; KEGG R00088; MetaNetX MNXR96130.
- AMP + ITP ⇌ ADP + IDP in the cytosol. Adentylate kinase (ITP), encoded by k141_285_6. Rhea 29867, 29868; MetaNetX MNXR95453.
- H2O + ITP → H+ + IDP + Phosphate in the cytosol. Nucleoside-triphosphatase (ITP) (EC 3.6.1.5), encoded by k141_176_17 or k141_54_40. Rhea 28330, 28331; KEGG R00719; MetaNetX MNXR100892.
- H2O + ITP → H+ + IMP + Diphosphate in the cytosol. Nucleoside triphosphate pyrophosphorylase (itp) (EC 3.6.1.-, 3.6.1.8, 3.6.1.9), encoded by k141_290_95 or k141_29_19. Rhea 29399, 29400; KEGG R00720; MetaNetX MNXR102056.
- Cytosine + H2O + H+ → Ammonium + Uracil in the cytosol. Cytosine deaminase (EC 3.5.4.1), encoded by k141_307_40. Rhea 20605, 20606; KEGG R00974; MetaNetX MNXR96927.
- ATP + CMP ⇌ ADP + CDP in the cytosol. Cytidylate kinase (CMP) (EC 2.7.4.14, 2.7.4.25), encoded by k141_23_2 or k141_281_3. Rhea 11600, 11601; KEGG R00512; MetaNetX MNXR97047.
- CDP + H2O → CMP + H+ + Phosphate in the cytosol. CDP phosphohydrolase (EC 3.6.1.5, 3.6.1.6), encoded by k141_321_49. KEGG R00514; MetaNetX MNXR96559.
- ATP + CDP ⇌ ADP + CTP in the cytosol. Nucleoside-diphosphate kinase (ATP:CDP) (EC 2.7.4.6), encoded by k141_151_65 or k141_285_6 or k141_295_20. Rhea 25237, 25238; KEGG R00570; MetaNetX MNXR101936.
- CTP + H2O → CDP + H+ + Phosphate in the cytosol. Nucleoside-triphosphatase (CTP) (EC 3.6.1.15, 3.6.1.5), encoded by k141_321_23 or k141_54_40. Rhea 29387, 29388; KEGG R00569; MetaNetX MNXR102045.
- CDP + H+ + Phosphoenolpyruvate → CTP + Pyruvate in the cytosol. Pyruvate kinase(4) (EC 2.7.1.40), encoded by k141_140_162 or k141_295_20. KEGG R00572; MetaNetX MNXR103373.
- CTP + H2O → CMP + H+ + Diphosphate in the cytosol. Nucleoside triphosphate pyrophosphorylase (ctp) (EC 3.6.1.65, 3.6.1.8, 3.6.1.9), encoded by k141_140_68 or k141_290_95. Rhea 27762, 27763; KEGG R00515; MetaNetX MNXR102053.
- CTP + Reduced thioredoxin → DCTP + H2O + Oxidized thioredoxin in the cytosol. Ribonucleoside triphosphate reductase  CTP (EC 1.17.4.2), encoded by k141_257_13 or k141_99_16. KEGG R02022; MetaNetX MNXR104076.
- DCTP + H2O + H+ → DUTP + Ammonium in the cytosol. DCTP deaminase (EC 3.5.4.13), encoded by k141_234_26. Rhea 22680, 22681; KEGG R02325; MetaNetX MNXR97201.
- DUTP + H2O → DUMP + H+ + Diphosphate in the cytosol. DUTP diphosphatase (EC 3.6.1.-, 3.6.1.23, 3.6.1.9), encoded by k141_134_66 or k141_290_95 or k141_321_26. Rhea 10248, 10249; KEGG R02100; MetaNetX MNXR97822.
- DUMP + H2O → Deoxyuridine + Phosphate in the cytosol. 5'-nucleotidase (dUMP) (EC 3.1.3.5, 3.1.3.89), encoded by k141_134_104 or k141_176_39 or k141_27_17 or k141_45_3 or k141_66_90. Rhea 29355, 29356; KEGG R02102; MetaNetX MNXR102028.
- ATP + Deoxyuridine → ADP + DUMP + H+ in the cytosol. Deoxyuridine kinase (ATP:Deoxyuridine) (EC 2.7.1.145, 2.7.1.21), encoded by k141_49_1. Rhea 28206, 28207; KEGG R02099; MetaNetX MNXR97817.
- DUMP + 5,10-Methylenetetrahydrofolate → 7,8-Dihydrofolate + DTMP in the cytosol. Thymidylate synthase (EC 2.1.1.45), encoded by k141_290_47. Rhea 12104, 12105; KEGG R02101; MetaNetX MNXR104889.
- ATP + DTMP ⇌ ADP + DTDP in the cytosol. DTMP kinase (EC 2.7.4.12, 2.7.4.13, 2.7.4.9), encoded by k141_284_47. Rhea 13517, 13518; KEGG R02094; MetaNetX MNXR97804.
- ATP + DTDP ⇌ ADP + DTTP in the cytosol. Nucleoside-diphosphate kinase (ATP:dTDP) (EC 2.7.4.6), encoded by k141_151_65 or k141_285_6. Rhea 27682, 27683; KEGG R02093; MetaNetX MNXR101937.
- DTTP + H2O → DTMP + H+ + Diphosphate in the cytosol. Nucleoside triphosphate pyrophosphorylase (dttp) (EC 3.6.1.19, 3.6.1.9), encoded by k141_134_66 or k141_163_27 or k141_290_95. Rhea 28534, 28535; KEGG R11323; MetaNetX MNXR97809.
- DTMP + H2O → Phosphate + Thymidine in the cytosol. 5'-nucleotidase (dTMP) (EC 3.1.3.35, 3.1.3.5, 3.1.3.89), encoded by k141_134_104 or k141_176_39 or k141_25_46 or k141_27_17 or k141_45_3 or k141_66_90. Rhea 11080, 11081; KEGG R01569; MetaNetX MNXR102035.
- ATP + Thymidine → ADP + DTMP + H+ in the cytosol. Thymidine kinase (ATP:thymidine) (EC 2.7.1.145, 2.7.1.21), encoded by k141_49_1. Rhea 19129, 19130; KEGG R01567; MetaNetX MNXR104885.
- DTDP + H+ + Phosphoenolpyruvate → DTTP + Pyruvate in the cytosol. RE2954, encoded by k141_140_162.
- ATP + DUMP ⇌ ADP + DUDP in the cytosol. Uridylate kinase (dUMP) (EC 2.7.4.13, 2.7.4.4, 2.7.4.9), encoded by k141_23_2 or k141_284_47 or k141_38_36. Rhea 30655, 30656; KEGG R02098; MetaNetX MNXR105160.
- ATP + DUDP ⇌ ADP + DUTP in the cytosol. Nucleoside-diphosphate kinase (ATP:dUDP) (EC 2.7.4.6), encoded by k141_151_65 or k141_285_6. Rhea 28582, 28583; KEGG R02331; MetaNetX MNXR101938.
- ATP + DCDP ⇌ ADP + DCTP in the cytosol. Nucleoside-diphosphate kinase (ATP:dCDP) (EC 2.7.4.6), encoded by k141_151_65 or k141_285_6. Rhea 27678, 27679; KEGG R02326; MetaNetX MNXR101939.
- DCTP + H2O → DCMP + H+ + Diphosphate in the cytosol. Nucleoside triphosphate pyrophosphorylase (dctp) (EC 3.6.1.12, 3.6.1.65, 3.6.1.9), encoded by k141_134_66 or k141_140_68 or k141_290_95. Rhea 22636, 22637; KEGG R01668; MetaNetX MNXR97203.
- ATP + DCMP ⇌ ADP + DCDP in the cytosol. Cytidylate kinase (dCMP) (EC 2.7.4.13, 2.7.4.14, 2.7.4.25), encoded by k141_23_2. Rhea 25094, 25095; KEGG R01665; MetaNetX MNXR97053.
- DCMP + H2O → Deoxycytidine + Phosphate in the cytosol. 5'-nucleotidase (dCMP) (EC 3.1.3.5, 3.1.3.89), encoded by k141_134_104 or k141_25_46 or k141_27_17 or k141_45_3 or k141_66_90. Rhea 29363, 29364; KEGG R01664; MetaNetX MNXR102033.
- Deoxycytidine + H2O + H+ → Deoxyuridine + Ammonium in the cytosol. Deoxycytidine deaminase (EC 3.5.4.5), encoded by k141_259_10. Rhea 13433, 13434; KEGG R02485; MetaNetX MNXR97207.
- CTP + Flavodoxin (reduced) - obsolete → DCTP + Flavodoxin (oxidized) - obsolete + H2O in the cytosol. Ribonucleoside-triphosphate reductase (CTP) (flavodoxin), encoded by (k141_150_30 and k141_257_13) or (k141_257_13 and k141_314_38) or (k141_150_30 and k141_257_13 and k141_257_14 and k141_25_26) or (k141_257_13 and k141_257_14 and k141_25_26 and k141_314_38). MetaNetX MNXR104077.
- CDP + Reduced thioredoxin → DCDP + H2O + Oxidized thioredoxin in the cytosol. Ribonucleoside-diphosphate reductase (CDP) (EC 1.17.4.1), encoded by k141_307_63 or k141_99_16 or (k141_134_47 and k141_134_48) or (k141_134_47 and k141_229_16) or (k141_134_47 and k141_307_63) or (k141_134_47 and k141_99_16) or (k141_66_20 and k141_66_21) or (k141_134_47 and k141_134_48 and k141_307_63) or (k141_134_47 and k141_134_48 and k141_99_16) or (k141_66_19 and k141_66_20 and k141_66_21). KEGG R02024; MetaNetX MNXR104064.
- CDP + Glutaredoxin (reduced) → DCDP + Glutaredoxin (oxidized) + H2O in the cytosol. Ribonucleoside-diphosphate reductase (CDP) (glutaredoxin), encoded by k141_295_41 or (k141_238_28 and k141_66_20 and k141_66_21) or (k141_284_82 and k141_66_20 and k141_66_21) or (k141_295_41 and k141_66_20 and k141_66_21) or (k141_321_53 and k141_66_20 and k141_66_21). MetaNetX MNXR104065.
- 2 GTP → Cyclic diguanosine monophosphate + 2 Diphosphate in the cytosol. Diguanylate cyclase, encoded by k141_127_13 or k141_127_33 or k141_127_5 or k141_127_6 or k141_140_101 or k141_140_93 or k141_140_94 or k141_172_72 or k141_234_23 or k141_260_2 or k141_263_37 or k141_300_32 or k141_300_84. MetaNetX MNXR97353.
- GTP + 2 H2O → GMP + 2 H+ + 2 Phosphate in the cytosol. GTP diphosphohydrolase (EC 3.6.1.5), encoded by k141_321_15. MetaNetX MNXR100458.
- GTP + H2O + H+ → Ammonium + XTP in the cytosol. GTP amine hydrolysis (spontaneous), spontaneous (no gene). MetaNetX MNXR100459.
- H2O + XTP → H+ + Diphosphate + Xanthosine 5'-phosphate in the cytosol. Nucleoside triphosphate pyrophosphorylase (xtp) (EC 3.6.1.-, 3.6.1.66), encoded by k141_290_95 or k141_29_19. Rhea 28610, 28611; KEGG R02720; MetaNetX MNXR102051.
- GTP → 3',5'-Cyclic GMP + Diphosphate in the cytosol. Guanylate cyclase (EC 4.6.1.1, 4.6.1.2), encoded by k141_260_2 or k141_300_32 or k141_300_84 or k141_85_68. Rhea 13665, 13666; KEGG R00434; MetaNetX MNXR100463.
- 3',5'-Cyclic GMP + H2O → GMP + H+ in the cytosol. 3',5'-cyclic-nucleotide phosphodiesterase (EC 3.1.4.17, 3.1.4.35), encoded by k141_164_21 or k141_197_1 or k141_234_23 or k141_300_32. Rhea 16957, 16958; KEGG R01234; MetaNetX MNXR100078.
- 5-Phosphoguanylyl(3->5)guanosine + H2O → 2 GMP + H+ in the cytosol. Linear diguanylate phosphodiesterase, encoded by k141_300_32. MetaNetX MNXR101036.
- GDP + H2O → GMP + H+ + Phosphate in the cytosol. Nucleoside diphosphatase  GDP (EC 3.6.1.42, 3.6.1.5, 3.6.1.6), encoded by k141_284_10 or k141_321_49. Rhea 22156, 22157; KEGG R00328; MetaNetX MNXR101928.
- H2O + UDP → H+ + Phosphate + UMP in the cytosol. Nucleoside diphosphatase  UDP (EC 3.1.3.2, 3.6.1.5, 3.6.1.6, 3.6.1.9), encoded by k141_321_49. KEGG R00155; MetaNetX MNXR101931.
- ATP + GDP ⇌ ADP + GTP in the cytosol. Nucleoside-diphosphate kinase (ATP:GDP) (EC 2.7.4.6), encoded by k141_151_65 or k141_285_6 or k141_295_20. Rhea 27686, 27687; KEGG R00330; MetaNetX MNXR96119.
- ATP + UDP ⇌ ADP + UTP in the cytosol. Nucleoside-diphosphate kinase (ATP:UDP) (EC 2.7.4.6), encoded by k141_151_65 or k141_285_6. Rhea 25098, 25099; KEGG R00156; MetaNetX MNXR101935.
- H2O + UTP → H+ + Diphosphate + UMP in the cytosol. Nucleoside triphosphate pyrophosphorylase (utp) (EC 3.6.1.8, 3.6.1.9), encoded by k141_163_27 or k141_290_95. Rhea 29395, 29396; KEGG R00662; MetaNetX MNXR102055.
- Reduced thioredoxin + UTP → DUTP + H2O + Oxidized thioredoxin in the cytosol. Ribonucleoside triphosphate reductase  UTP (EC 1.17.4.2), encoded by k141_257_13 or k141_99_16. KEGG R02023; MetaNetX MNXR104079.
- Flavodoxin (reduced) - obsolete + UTP → DUTP + Flavodoxin (oxidized) - obsolete + H2O in the cytosol. Ribonucleoside-triphosphate reductase (UTP) (flavodoxin), encoded by (k141_150_30 and k141_257_13) or (k141_257_13 and k141_314_38) or (k141_150_30 and k141_257_13 and k141_257_14 and k141_25_26) or (k141_257_13 and k141_257_14 and k141_25_26 and k141_314_38). MetaNetX MNXR104080.
- ATP + H+ + Nicotinate D-ribonucleotide ⇌ Deamino-NAD+ + Diphosphate in the cytosol. Nicotinate-nucleotide adenylyltransferase (EC 2.7.7.1, 2.7.7.18), encoded by k141_314_10. Rhea 22860, 22861; KEGG R03005; MetaNetX MNXR101978.
- H2O + Xanthosine 5'-phosphate → Phosphate + Xanthosine in the periplasm. 5'-nucleotidase (XMP) (EC 3.1.3.5), encoded by k141_269_3 or k141_88_17. Rhea 28530, 28531; KEGG R02719; MetaNetX MNXR102029.
- H2O + IMP → Inosine + Phosphate in the periplasm. 5'-nucleotidase (IMP) (EC 3.1.3.5, 3.1.3.99), encoded by k141_269_3 or k141_88_17. Rhea 27718, 27719; KEGG R01126; MetaNetX MNXR102030.
- DIMP C10H12N4O7P + H2O → Deoxyinosine + Phosphate in the periplasm. 5'-nucleotidase (dIMP) (periplasm), encoded by k141_269_3 or k141_88_17. Rhea 29383, 29384; MetaNetX MNXR102031.
- DUMP + H2O → Deoxyuridine + Phosphate in the periplasm. 5'-nucleotidase (dUMP) (EC 3.1.3.5, 3.1.3.89), encoded by k141_269_3 or k141_88_17. Rhea 29355, 29356; KEGG R02102; MetaNetX MNXR102028.
- H2O + UMP → Phosphate + Uridine in the periplasm. 5'-nucleotidase (UMP) (EC 3.1.3.5), encoded by k141_263_35 or k141_269_3 or k141_88_17. Rhea 29359, 29360; KEGG R00963; MetaNetX MNXR102032.
- DCMP + H2O → Deoxycytidine + Phosphate in the periplasm. 5'-nucleotidase (dCMP) (EC 3.1.3.5, 3.1.3.89), encoded by k141_269_3 or k141_88_17. Rhea 29363, 29364; KEGG R01664; MetaNetX MNXR102033.
- CMP + H2O → Cytidine + Phosphate in the cytosol. 5'-nucleotidase (CMP) (EC 3.1.3.5, 3.1.3.91), encoded by k141_25_46 or k141_269_3 or k141_27_17 or k141_314_29 or k141_66_90. Rhea 29367, 29368; KEGG R00511; MetaNetX MNXR102034.
- Cytidine + H2O + H+ → Ammonium + Uridine in the cytosol. Cytidine deaminase (EC 3.5.4.5), encoded by k141_259_10. Rhea 16069, 16070; KEGG R01878; MetaNetX MNXR97039.
- ATP + Cytidine → ADP + CMP + H+ in the cytosol. ATP:cytidine 5'-phosphotransferase (EC 2.7.1.213, 2.7.1.48), encoded by k141_234_25. Rhea 24674, 24675; KEGG R00513; MetaNetX MNXR97041.
- Cytidine + GTP → CMP + GDP + H+ in the cytosol. Cytidine kinase (GTP) (EC 2.7.1.213, 2.7.1.48), encoded by k141_234_25. Rhea 28162, 28163; KEGG R00517; MetaNetX MNXR97042.
- CMP + H2O → Cytidine + Phosphate in the periplasm. 5'-nucleotidase (CMP) (EC 3.1.3.5, 3.1.3.91), encoded by k141_263_35 or k141_269_3 or k141_88_17. Rhea 29367, 29368; KEGG R00511; MetaNetX MNXR102034.
- DTMP + H2O → Phosphate + Thymidine in the periplasm. 5'-nucleotidase (dTMP) (EC 3.1.3.35, 3.1.3.5, 3.1.3.89), encoded by k141_269_3 or k141_88_17. Rhea 11080, 11081; KEGG R01569; MetaNetX MNXR102035.
- DAMP + H2O → Deoxyadenosine + Phosphate in the periplasm. 5'-nucleotidase (dAMP) (EC 3.1.3.5, 3.1.3.89), encoded by k141_269_3 or k141_88_17. Rhea 29371, 29372; KEGG R02088; MetaNetX MNXR102036.
- AMP + H2O → Adenosine + Phosphate in the cytosol. 5'-nucleotidase (AMP) (EC 3.1.3.5), encoded by k141_185_56 or k141_25_46 or k141_269_3 or k141_27_17 or k141_314_29 or k141_45_3 or k141_66_90. Rhea 29375, 29376; KEGG R00183; MetaNetX MNXR102037.
- Adenosine + H2O + H+ → Inosine + Ammonium in the cytosol. Adenosine deaminase (EC 3.5.4.4), encoded by k141_295_74 or k141_307_40. Rhea 24408, 24409; KEGG R01560; MetaNetX MNXR95432.
- Adenosine + ATP → ADP + AMP + H+ in the cytosol. Adenosine kinase (EC 2.7.1.20, 2.7.1.74), encoded by k141_140_80 or k141_285_6. Rhea 20824, 20825; KEGG R00185; MetaNetX MNXR95456.
- AMP + H2O → Adenosine + Phosphate in the periplasm. 5'-nucleotidase (AMP) (EC 3.1.3.5), encoded by k141_263_35 or k141_269_3 or k141_88_17. Rhea 29375, 29376; KEGG R00183; MetaNetX MNXR102037.
- DGMP + H2O → Deoxyguanosine + Phosphate in the periplasm. 5'-nucleotidase (dGMP) (EC 3.1.3.5, 3.1.3.89), encoded by k141_269_3 or k141_88_17. Rhea 29379, 29380; KEGG R01968; MetaNetX MNXR102038.
- GMP + H2O → Guanosine + Phosphate in the periplasm. 5'-nucleotidase (GMP) (EC 3.1.3.5), encoded by k141_263_35 or k141_269_3 or k141_88_17. Rhea 27714, 27715; KEGG R01227; MetaNetX MNXR100381.
- GTP + H2O → GDP + H+ + Phosphate in the cytosol. Nucleoside-triphosphatase (GTP) (EC 3.6.1.15, 3.6.1.5, 3.6.5.1, 3.6.5.2, 3.6.5.3, 3.6.5.4, 3.6.5.5, 3.6.5.6), encoded by k141_149_16 or k141_150_6 or k141_185_2 or k141_282_10 or k141_319_6 or k141_54_31 or k141_54_40 or k141_66_67 or (k141_185_1 and k141_185_2 and k141_29_19). Rhea 19669, 19670; KEGG R00335; MetaNetX MNXR102043.
- GTP + H2O → GDP + H+ + Phosphate in the periplasm. Nucleoside-triphosphatase (GTP) (periplasm) (EC 3.6.1.15, 3.6.1.5, 3.6.5.1, 3.6.5.2, 3.6.5.3, 3.6.5.4, 3.6.5.5, 3.6.5.6), encoded by k141_284_146. Rhea 19669, 19670; KEGG R00335; MetaNetX MNXR102043.
- GTP + H2O → GMP + H+ + Diphosphate in the cytosol. Nucleoside triphosphate pyrophosphorylase (gtp) (EC 3.6.1.-, 3.6.1.8, 3.6.1.9), encoded by k141_290_95 or k141_325_13 or (k141_66_20 and k141_66_21). Rhea 29391, 29392; KEGG R00426; MetaNetX MNXR102052.
- ATP + H2O → AMP + H+ + Diphosphate in the cytosol. Nucleoside triphosphate pyrophosphorylase (atp) (EC 3.6.1.8, 3.6.1.9), encoded by k141_290_95 or k141_57_4. Rhea 14245, 14246; KEGG R00087; MetaNetX MNXR102054.
- GTP + H2O → Guanosine + Inorganic triphosphate in the cytosol. Nucleoside triphosphate tripolyhydrolase, encoded by k141_38_27. Rhea 30559, 30560; MetaNetX MNXR102058.
- H+ + Phosphoenolpyruvate + UDP → Pyruvate + UTP in the cytosol. Pyruvate kinase(2) (EC 2.7.1.40), encoded by k141_140_162 or k141_295_20. KEGG R00659; MetaNetX MNXR103372.
- GDP + H+ + Phosphoenolpyruvate → GTP + Pyruvate in the cytosol. Pyruvate kinase(3) (EC 2.7.1.40), encoded by k141_140_162 or k141_295_20. Rhea 30295, 30296; KEGG R00430; MetaNetX MNXR100460.
- ADP + Reduced thioredoxin → DADP + H2O + Oxidized thioredoxin in the cytosol. Ribonucleoside-diphosphate reductase (ADP) (EC 1.17.4.1), encoded by k141_307_63 or k141_99_16 or (k141_134_47 and k141_134_48) or (k141_134_47 and k141_229_16) or (k141_134_47 and k141_307_63) or (k141_134_47 and k141_99_16) or (k141_66_20 and k141_66_21) or (k141_134_47 and k141_134_48 and k141_307_63) or (k141_134_47 and k141_134_48 and k141_99_16) or (k141_66_19 and k141_66_20 and k141_66_21). KEGG R02017; MetaNetX MNXR104060.
- ATP + DAMP ⇌ ADP + DADP in the cytosol. Deoxyadenylate kinase (EC 2.7.4.11, 2.7.4.13, 2.7.4.3), encoded by k141_285_6. Rhea 23100, 23101; KEGG R01547; MetaNetX MNXR96117.
- ATP + DADP ⇌ ADP + DATP in the cytosol. Nucleoside-diphosphate kinase (ATP:dADP) (EC 2.7.4.6), encoded by k141_151_65 or k141_285_6. Rhea 27674, 27675; KEGG R01137; MetaNetX MNXR101940.
- DATP + H2O + H+ → DITP(4-) + Ammonium in the cytosol. DATP amine hydrolysis (spontaneous), spontaneous (no gene). MetaNetX MNXR97174.
- DITP(4-) + H2O → DIDP; 2'-deoxyinosine-5'-diphosphate(3-) + H+ + Phosphate in the cytosol. Nucleoside-triphosphatase (dITP), encoded by k141_176_17 or k141_29_19. Rhea 30859, 30860; MetaNetX MNXR102040.
- DITP(4-) + H2O → DIMP C10H12N4O7P + H+ + Diphosphate in the cytosol. Nucleoside triphosphate pyrophosphorylase (ditp) (EC 3.6.1.-, 3.6.1.66), encoded by k141_290_95 or k141_29_19. Rhea 28342, 28343; KEGG R03531; MetaNetX MNXR102050.
- DIMP C10H12N4O7P + H2O → Deoxyinosine + Phosphate in the cytosol. 5'-nucleotidase (dIMP), encoded by k141_134_104 or k141_185_56 or k141_45_3 or k141_66_90. Rhea 29383, 29384; MetaNetX MNXR102031.
- DATP + H2O → DAMP + H+ + Diphosphate in the cytosol. Nucleoside triphosphate pyrophosphorylase (datp) (EC 3.6.1.19, 3.6.1.9), encoded by k141_140_173 or k141_290_95. Rhea 28334, 28335; MetaNetX MNXR97173.
- DAMP + H2O → Deoxyadenosine + Phosphate in the cytosol. 5'-nucleotidase (dAMP) (EC 3.1.3.5, 3.1.3.89), encoded by k141_134_104 or k141_25_46 or k141_27_17 or k141_45_3 or k141_66_90. Rhea 29371, 29372; KEGG R02088; MetaNetX MNXR102036.
- Deoxyadenosine + H2O + H+ → Deoxyinosine + Ammonium in the cytosol. Deoxyadenosine deaminase (EC 3.5.4.4), encoded by k141_295_74 or k141_307_40. Rhea 28190, 28191; KEGG R02556; MetaNetX MNXR97076.
- ADP + Glutaredoxin (reduced) → DADP + Glutaredoxin (oxidized) + H2O in the cytosol. Ribonucleoside-diphosphate reductase (ADP) (glutaredoxin), encoded by k141_295_41 or (k141_238_28 and k141_66_20 and k141_66_21) or (k141_284_82 and k141_66_20 and k141_66_21) or (k141_295_41 and k141_66_20 and k141_66_21) or (k141_321_53 and k141_66_20 and k141_66_21). MetaNetX MNXR104061.
- GDP + Reduced thioredoxin → DGDP + H2O + Oxidized thioredoxin in the cytosol. Ribonucleoside-diphosphate reductase (GDP) (EC 1.17.4.1), encoded by k141_307_63 or k141_99_16 or (k141_134_47 and k141_134_48) or (k141_134_47 and k141_229_16) or (k141_134_47 and k141_307_63) or (k141_134_47 and k141_99_16) or (k141_66_20 and k141_66_21) or (k141_134_47 and k141_134_48 and k141_307_63) or (k141_134_47 and k141_134_48 and k141_99_16) or (k141_66_19 and k141_66_20 and k141_66_21). KEGG R02019; MetaNetX MNXR104062.
- ATP + DGMP ⇌ ADP + DGDP in the cytosol. Deoxyguanylate kinase (dGMP:ATP) (EC 2.7.4.12, 2.7.4.13, 2.7.4.8), encoded by k141_321_17. Rhea 12697, 12698; KEGG R02090; MetaNetX MNXR97320.
- ATP + DGDP ⇌ ADP + DGTP in the cytosol. Nucleoside-diphosphate kinase (ATP:dGDP) (EC 2.7.4.6), encoded by k141_151_65 or k141_285_6. Rhea 27690, 27691; KEGG R01857; MetaNetX MNXR96118.
- DGTP + H2O → DGMP + H+ + Diphosphate in the cytosol. Nucleoside triphosphate pyrophosphorylase (dgtp) (EC 3.6.1.-, 3.6.1.19, 3.6.1.9), encoded by k141_290_95 or k141_325_13. Rhea 28362, 28363; KEGG R01855; MetaNetX MNXR102049.
- DGMP + H2O → Deoxyguanosine + Phosphate in the cytosol. 5'-nucleotidase (dGMP) (EC 3.1.3.5, 3.1.3.89), encoded by k141_134_104 or k141_185_56 or k141_25_46 or k141_27_17 or k141_45_3 or k141_66_90. Rhea 29379, 29380; KEGG R01968; MetaNetX MNXR102038.
- DGTP + H2O → Deoxyguanosine + Inorganic triphosphate in the cytosol. Nucleoside triphosphate tripolyhydrolase (EC 3.1.5.1), encoded by k141_38_27. Rhea 15193, 15194; KEGG R01856; MetaNetX MNXR102057.
- GDP + Glutaredoxin (reduced) → DGDP + Glutaredoxin (oxidized) + H2O in the cytosol. Ribonucleoside-diphosphate reductase (GDP) (glutaredoxin), encoded by k141_295_41 or (k141_238_28 and k141_66_20 and k141_66_21) or (k141_284_82 and k141_66_20 and k141_66_21) or (k141_295_41 and k141_66_20 and k141_66_21) or (k141_321_53 and k141_66_20 and k141_66_21). MetaNetX MNXR104063.
- Reduced thioredoxin + UDP → DUDP + H2O + Oxidized thioredoxin in the cytosol. Ribonucleoside-diphosphate reductase (UDP) (EC 1.17.4.1), encoded by k141_290_95 or k141_307_63 or k141_99_16 or (k141_134_47 and k141_134_48) or (k141_134_47 and k141_229_16) or (k141_134_47 and k141_307_63) or (k141_134_47 and k141_99_16) or (k141_66_20 and k141_66_21) or (k141_134_47 and k141_134_48 and k141_307_63) or (k141_134_47 and k141_134_48 and k141_99_16) or (k141_66_19 and k141_66_20 and k141_66_21). KEGG R02018; MetaNetX MNXR104066.
- Glutaredoxin (reduced) + UDP → DUDP + Glutaredoxin (oxidized) + H2O in the cytosol. Ribonucleoside-diphosphate reductase (UDP) (glutaredoxin), encoded by k141_295_41 or (k141_238_28 and k141_66_20 and k141_66_21) or (k141_284_82 and k141_66_20 and k141_66_21) or (k141_295_41 and k141_66_20 and k141_66_21) or (k141_321_53 and k141_66_20 and k141_66_21). MetaNetX MNXR104067.
- ATP + Reduced thioredoxin → DATP + H2O + Oxidized thioredoxin in the cytosol. Ribonucleoside triphosphate reductase  ATP (EC 1.17.4.2), encoded by k141_257_13 or k141_99_16. KEGG R02014; MetaNetX MNXR104070.
- ATP + Flavodoxin (reduced) - obsolete → DATP + Flavodoxin (oxidized) - obsolete + H2O in the cytosol. Ribonucleoside-triphosphate reductase (ATP) (flavodoxin), encoded by (k141_150_30 and k141_257_13) or (k141_257_13 and k141_314_38) or (k141_150_30 and k141_257_13 and k141_257_14 and k141_25_26) or (k141_257_13 and k141_257_14 and k141_25_26 and k141_314_38). MetaNetX MNXR104071.
- GTP + Reduced thioredoxin → DGTP + H2O + Oxidized thioredoxin in the cytosol. Ribonucleoside triphosphate reductase  GTP (EC 1.17.4.2), encoded by k141_257_13 or k141_99_16. KEGG R02020; MetaNetX MNXR104073.
- Flavodoxin (reduced) - obsolete + GTP → DGTP + Flavodoxin (oxidized) - obsolete + H2O in the cytosol. Ribonucleoside-triphosphate reductase (GTP) (flavodoxin), encoded by (k141_150_30 and k141_257_13) or (k141_257_13 and k141_314_38) or (k141_150_30 and k141_257_13 and k141_257_14 and k141_25_26) or (k141_257_13 and k141_257_14 and k141_25_26 and k141_314_38). MetaNetX MNXR104074.

Subsystem: Nucleotide Salvage Pathway